AGORA2 Streptococcus sobrinus TCI 53: Glycerophospholipid metabolism
Organism: Streptococcus sobrinus TCI 53
148 reactions and 14 genes.

- 14-methyl-hexa-decanoyl-ACP + CoA <=> acyl carrier protein + fa12coa,Anteiso-C17:0 CoA Anteisoheptadecanoyl-CoA in the cytosol. 14-methyl-hexa-decanoyl-ACP[acyl-carrier-protein] transferase (EC 2.3.1.180), encoded by K15_RS0108715.
- 2-methylbutanoyl-CoA(4-) + acyl carrier protein <=> 2-methylbutanoyl-ACP,2-methylbutyryl-ACP + CoA in the cytosol. 2-methylbutanoyl-CoA[acyl-carrier-protein] transferase (EC 2.3.1.180), encoded by K15_RS0108715.
- 12-methyl-tetra-decanoyl-ACP + CoA <=> acyl carrier protein + fa4coa,Anteiso-C15:0 CoA Anteisopentadecanoyl-CoA in the cytosol. 12-methyl-tetra-decanoyl-ACP[acyl-carrier-protein] transferase (EC 2.3.1.180), encoded by K15_RS0108715.
- acyl carrier protein + isobutyryl-CoA(4-) <=> 2-methylpropionyl-ACP,isobutyryl-ACP + CoA in the cytosol. 2-methylpropionyl-CoA[acyl-carrier-protein] transferase (EC 2.3.1.180), encoded by K15_RS0108715.
- 14-methyl-pentadecanoyl-ACP + CoA <=> acyl carrier protein + fa6coa,Iso-C16:0 CoA Isohexadecanoyl-CoA in the cytosol. 14-methyl-pentadecanoyl-ACP[acyl-carrier-protein] transferase (EC 2.3.1.180), encoded by K15_RS0108715.
- 15-methyl-hexa-decanoyl-ACP + CoA <=> acyl carrier protein + fa11coa, Iso-C17:0 CoA Isoheptadecanoyl-CoA in the cytosol. 15-methyl-hexa-decanoyl-ACP[acyl-carrier-protein] transferase (EC 2.3.1.180), encoded by K15_RS0108715.
- 13-methyl-tetra-decanoyl-ACP + CoA <=> acyl carrier protein + fa3coa,Iso-C15:0 CoA Isopentadecanoyl-CoA in the cytosol. 13-methyl-tetra-decanoyl-ACP[acyl-carrier-protein] transferase (EC 2.3.1.180), encoded by K15_RS0108715.
- 12-methyl-tridecanoyl-ACP + CoA <=> acyl carrier protein + fa1coa,Iso-C14:0 CoA Isotetradecanoyl-CoA in the cytosol. 12-methyl-tridecanoyl-ACP[acyl-carrier-protein] transferase (EC 2.3.1.180), encoded by K15_RS0108715.
- acyl carrier protein + Isovaleryl-CoA <=> 3-methylbutanoyl-ACP,isovaleryl-ACP + CoA in the cytosol. 3-methylbutanoyl-CoA[acyl-carrier-protein] transferase (EC 2.3.1.180), encoded by K15_RS0108715.
- CoA + Palmitoyl-ACP (n-C16:0ACP) <=> acyl carrier protein + Palmitoyl-CoA (n-C16:0CoA) in the cytosol. hexadecanoyl-ACP[acyl-carrier-protein] transferase (EC 2.3.1.180), encoded by K15_RS0108715.
- CoA + Octadecanoyl-ACP (n-C18:0ACP) <=> acyl carrier protein + Stearoyl-CoA (n-C18:0CoA) in the cytosol. stearyl-ACP[acyl-carrier-protein] transferase (EC 2.3.1.180), encoded by K15_RS0108715.
- CoA + Myristoyl-ACP (n-C14:0ACP) <=> acyl carrier protein + Tetradecanoyl-CoA (n-C14:0CoA) in the cytosol. tetradecanoyl-ACP[acyl-carrier-protein] transferase (EC 2.3.1.180), encoded by K15_RS0108715.
- 1-tetradecanoyl-sn-glycerol 3-phosphate + Tetradecanoyl-CoA (n-C14:0CoA) => CoA + 1,2-ditetradecanoyl-sn-glycerol 3-phosphate in the cytosol. myristoyl-1-acylglycerol-3-phosphate O-acyltransferase (EC 2.3.1.51), encoded by K15_RS0106770.
- 1-octadecanoyl-sn-glycerol 3-phosphate + Stearoyl-CoA (n-C18:0CoA) => CoA + 1,2-dioctadecanoyl-sn-glycerol 3-phosphate in the cytosol. stearoyl-1-acylglycerol-3-phosphate O-acyltransferase (EC 2.3.1.51), encoded by K15_RS0106770.
- CTP + H+ + 1,2-dioctadecanoyl-sn-glycerol 3-phosphate => CDP-1,2-dioctadecanoylglycerol + Diphosphate in the cytosol. CDP-diacylglycerol synthetase (n-C18:0) (EC 2.7.7.41), no gene assigned.
- CDP-1,2-dioctadecanoylglycerol + Glycerol 3-phosphate => CMP + H+ + Phosphatidylglycerophosphate (dioctadecanoyl, n-C18:0) in the cytosol. Phosphatidylglycerol synthase (n-C18:0) (EC 2.7.8.5), encoded by K15_RS0103150.
- H2O + Phosphatidylglycerophosphate (dioctadecanoyl, n-C18:0) => Phosphatidylglycerol (dioctadecanoyl, n-C18:0) + phosphate in the cytosol. phosphatidylglycerol phosphate phosphatase (n-C18:0) (EC 3.1.3.27), encoded by K15_RS0106140.
- 2 Phosphatidylglycerol (dioctadecanoyl, n-C18:0) <=> cardiolipin (tetraoctadecanoyl, n-C18:0) + Glycerol in the cytosol. stearoyl-cardiolipin synthase (EC 2.7.8.-), encoded by K15_RS0103905.
- 2 Phosphatidylglycerol (ditetradecanoyl, n-C14:0) <=> cardiolipin (tetratetradecanoyl, n-C14:0) + Glycerol in the cytosol. myristoyl-cardiolipin synthase (EC 2.7.8.-), encoded by K15_RS0103905.
- 2 Phosphatidylglycerol (dihexadecanoyl, n-C16:0) <=> cardiolipin (tetrahexadecanoyl, n-C16:0) + Glycerol in the cytosol. palmitoyl-cardiolipin synthase (EC 2.7.8.-), encoded by K15_RS0103905.
- 2 Phosphatidylglycerol (12-methyl-tetradecanoyl, anteiso-C15) <=> cardiolipin (12-methyl-tetradecanoyl, anteiso-C15) + Glycerol in the cytosol. anteisopentadecanoyl-cardiolipin synthase (EC 2.7.8.-), encoded by K15_RS0103905.
- 2 Phosphatidylglycerol (14-methyl-hexadecanoyl, anteiso-C17) <=> cardiolipin (14-methyl-hexadecanoyl, anteiso-C17) + Glycerol in the cytosol. anteisoheptadecanoyl-cardiolipin synthase (EC 2.7.8.-), encoded by K15_RS0103905.
- 2 Phosphatidylglycerol (12-methyltridecanoyl, iso-C14) <=> cardiolipin (12-methyl-tridecanoyl, iso-C14) + Glycerol in the cytosol. isotetradecanoyl-cardiolipin synthase (EC 2.7.8.-), encoded by K15_RS0103905.
- 2 Phosphatidylglycerol (13-methyltetradecanoyl, iso-C15) <=> cardiolipin (13-methyl-tetradecanoyl, iso-C15) + Glycerol in the cytosol. isopentadecanoyl-cardiolipin synthase (EC 2.7.8.-), encoded by K15_RS0103905.
- 2 Phosphatidylglycerol (14-methylpentadecanoyl, iso-C16) <=> cardiolipin (14-methyl-pentadecanoyl, iso-C16) + Glycerol in the cytosol. isohexadecanoyl-cardiolipin synthase (EC 2.7.8.-), encoded by K15_RS0103905.
- 2 Phosphatidylglycerol (15-methyl-hexadecanoyl, iso-C17) <=> cardiolipin (15-methyl-hexadecanoyl, iso-C17) + Glycerol in the cytosol. isoheptadecanoyl-cardiolipin synthase (EC 2.7.8.-), encoded by K15_RS0103905.
- Glycerol + NAD+ => glycerone + H+ + NADH in the cytosol. Glycerol dehydrogenase (EC 1.1.1.6), encoded by K15_RS0105110 or K15_RS0101785.
- CDP-1,2-dioctadecanoylglycerol + L-serine => CMP + H+ + phosphatidylserine (dioctadecanoyl, n-C18:0) in the cytosol. Phosphatidylserine syntase (n-C18:0) (EC 2.7.8.8), no gene assigned.
- H+ + phosphatidylserine (dioctadecanoyl, n-C18:0) => CO2 + phosphatidylethanolamine (dioctadecanoyl, n-C18:0) in the cytosol. Phosphatidylserine decarboxylase (n-C18:0) (EC 4.1.1.65), no gene assigned.
- 1-hexadecanoyl-sn-glycerol 3-phosphate + Palmitoyl-CoA (n-C16:0CoA) => CoA + 1,2-dihexadecanoyl-sn-glycerol 3-phosphate in the cytosol. palmitoyl-1-acylglycerol-3-phosphate O-acyltransferase (EC 2.3.1.51), encoded by K15_RS0106770.
- 1-isotetradecanoyl-sn-glycerol 3-phosphate (12-methyl-tridecanoyl, iso-C14) + fa1coa,Iso-C14:0 CoA Isotetradecanoyl-CoA => CoA + H+ + 1,2-diisotetradecanoyl-sn-glycerol 3-phosphate (12-methyl-tridecanoyl, iso-C14) in the cytosol. isotetradecanoyl-1-acylglycerol-3-phosphate O-acyltransferase (EC 2.3.1.51), encoded by K15_RS0106770.
- Glycerol 3-phosphate + H+ + fa1coa,Iso-C14:0 CoA Isotetradecanoyl-CoA => 1-isotetradecanoyl-sn-glycerol 3-phosphate (12-methyl-tridecanoyl, iso-C14) + CoA in the cytosol. isotetradecanoyl-glycerol-3-phosphate O-acyltransferase (EC 2.3.1.15), encoded by K15_RS0108665 and K15_RS0106280.
- 1-isopentadecanoyl-sn-glycerol 3-phosphate (13-methyl-tetradecanoyl, iso-C15) + fa3coa,Iso-C15:0 CoA Isopentadecanoyl-CoA => CoA + H+ + 1,2-diisopentadecanoyl-sn-glycerol 3-phosphate (13-methyl-tetradecanoyl, iso-C15) in the cytosol. isopentadecanoyl-1-acylglycerol-3-phosphate O-acyltransferase (EC 2.3.1.51), encoded by K15_RS0106770.
- Glycerol 3-phosphate + H+ + fa3coa,Iso-C15:0 CoA Isopentadecanoyl-CoA => 1-isopentadecanoyl-sn-glycerol 3-phosphate (13-methyl-tetradecanoyl, iso-C15) + CoA in the cytosol. isopentadecanoyl-glycerol-3-phosphate O-acyltransferase (EC 2.3.1.15), encoded by K15_RS0106280 and K15_RS0108665.
- 1-isoheptadecanoyl-sn-glycerol 3-phosphate (15-methyl-hexadecanoyl, iso-C17) + fa11coa, Iso-C17:0 CoA Isoheptadecanoyl-CoA => CoA + 1,2-diisoheptadecanoyl-sn-glycerol 3-phosphate (15-methyl-hexadecanoyl, iso-C17) in the cytosol. isoheptadecanoyl-1-acylglycerol-3-phosphate O-acyltransferase (EC 2.3.1.51), encoded by K15_RS0106770.
- CTP + H+ + 1,2-diisoheptadecanoyl-sn-glycerol 3-phosphate (15-methyl-hexadecanoyl, iso-C17) => CDP-1,2-diisoheptadecanoylglycerol (15-methyl-hexadecanoyl, iso-C17) + Diphosphate in the cytosol. isoheptadecanoyl-phosphatidate cytidylyltransferase (EC 2.7.7.41), no gene assigned.
- CDP-1,2-diisoheptadecanoylglycerol (15-methyl-hexadecanoyl, iso-C17) + Glycerol 3-phosphate => CMP + H+ + Phosphatidylglycerophosphate (15-methyl-hexadecanoyl, iso-C17) in the cytosol. isoheptadecanoyl-CDPdiacylglycerolsn-glycerol-3-phosphate 3-phosphatidyltransferase (EC 2.7.8.5), encoded by K15_RS0103150.
- H2O + Phosphatidylglycerophosphate (15-methyl-hexadecanoyl, iso-C17) => Phosphatidylglycerol (15-methyl-hexadecanoyl, iso-C17) + phosphate in the cytosol. isoheptadecanoyl-Phosphatidylglycerophosphate phosphohydrolase (EC 3.1.3.27), encoded by K15_RS0106140.
- CDP-1,2-diisoheptadecanoylglycerol (15-methyl-hexadecanoyl, iso-C17) + L-serine => CMP + H+ + Phosphatidylserine (15-methyl-hexadecanoyl, iso-C17) in the cytosol. isoheptadecanoyl-CDPdiacylglycerol-serine O-phosphatidyltransferase (EC 2.7.8.8), no gene assigned.
- H+ + Phosphatidylserine (15-methyl-hexadecanoyl, iso-C17) => CO2 + Phosphatidylethanolamine (15-methyl-hexadecanoyl, iso-C17) in the cytosol. isoheptadecanoyl-phosphatidylserine decarboxylase (EC 4.1.1.65), no gene assigned.
- Glycerol 3-phosphate + fa11coa, Iso-C17:0 CoA Isoheptadecanoyl-CoA => 1-isoheptadecanoyl-sn-glycerol 3-phosphate (15-methyl-hexadecanoyl, iso-C17) + CoA in the cytosol. isoheptadecanoyl-glycerol-3-phosphate O-acyltransferase (EC 2.3.1.15), encoded by K15_RS0106280 and K15_RS0108665.
- 1-isohexadecanoyl-sn-glycerol 3-phosphate (14-methyl-pentadecanoyl, iso-C16) + fa6coa,Iso-C16:0 CoA Isohexadecanoyl-CoA => CoA + H+ + 1,2-diisohexadecanoyl-sn-glycerol 3-phosphate (14-methyl-pentadecanoyl, iso-C16) in the cytosol. isohexadecanoyl-1-acylglycerol-3-phosphate O-acyltransferase (EC 2.3.1.51), encoded by K15_RS0106770.
- Glycerol 3-phosphate + H+ + fa6coa,Iso-C16:0 CoA Isohexadecanoyl-CoA => 1-isohexadecanoyl-sn-glycerol 3-phosphate (14-methyl-pentadecanoyl, iso-C16) + CoA in the cytosol. isohexadecanoyl-glycerol-3-phosphate O-acyltransferase (EC 2.3.1.15), encoded by K15_RS0108665 and K15_RS0106280.
- 1-anteisopentadecanoyl-sn-glycerol 3-phosphate (12-methyl-tetradecanoyl, anteiso-C15) + fa4coa,Anteiso-C15:0 CoA Anteisopentadecanoyl-CoA => CoA + H+ + 1,2-dianteisopentadecanoyl-sn-glycerol 3-phosphate (12-methyl-tetradecanoyl, anteiso-C15) in the cytosol. anteisopentadecanoyl-1-acylglycerol-3-phosphate O-acyltransferase (EC 2.3.1.51), encoded by K15_RS0106770.
- fa4coa,Anteiso-C15:0 CoA Anteisopentadecanoyl-CoA + Glycerol 3-phosphate + H+ => 1-anteisopentadecanoyl-sn-glycerol 3-phosphate (12-methyl-tetradecanoyl, anteiso-C15) + CoA in the cytosol. anteisopentadecanoyl-glycerol-3-phosphate O-acyltransferase (EC 2.3.1.15), encoded by K15_RS0108665 and K15_RS0106280.
- 1-anteisoheptadecanoyl-sn-glycerol 3-phosphate (14-methyl-hexadecanoyl, anteiso-C17) + fa12coa,Anteiso-C17:0 CoA Anteisoheptadecanoyl-CoA => CoA + 1,2-dianteisoheptadecanoyl-sn-glycerol 3-phosphate (14-methyl-hexadecanoyl, anteiso-C17) in the cytosol. anteisoheptadecanoyl-1-acylglycerol-3-phosphate O-acyltransferase (EC 2.3.1.51), encoded by K15_RS0106770.
- CTP + H+ + 1,2-dianteisoheptadecanoyl-sn-glycerol 3-phosphate (14-methyl-hexadecanoyl, anteiso-C17) => CDP-1,2-dianteisoheptadecanoylglycerol (14-methyl-hexadecanoyl, anteiso-C17) + Diphosphate in the cytosol. anteisoheptadecanoyl-phosphatidate cytidylyltransferase (EC 2.7.7.41), no gene assigned.
- CDP-1,2-dianteisoheptadecanoylglycerol (14-methyl-hexadecanoyl, anteiso-C17) + Glycerol 3-phosphate => CMP + H+ + Phosphatidylglycerophosphate (14-methyl-hexadecanoyl, anteiso-C17) in the cytosol. anteisoheptadecanoyl-CDPdiacylglycerolsn-glycerol-3-phosphate 3-phosphatidyltransferase (EC 2.7.8.5), encoded by K15_RS0103150.
- H2O + Phosphatidylglycerophosphate (14-methyl-hexadecanoyl, anteiso-C17) => Phosphatidylglycerol (14-methyl-hexadecanoyl, anteiso-C17) + phosphate in the cytosol. anteisoheptadecanoyl-Phosphatidylglycerophosphate phosphohydrolase (EC 3.1.3.27), encoded by K15_RS0106140.
- CDP-1,2-dianteisoheptadecanoylglycerol (14-methyl-hexadecanoyl, anteiso-C17) + L-serine => CMP + H+ + Phosphatidylserine (14-methyl-hexadecanoyl, anteiso-C17) in the cytosol. anteisoheptadecanoyl-CDPdiacylglycerol-serine O-phosphatidyltransferase (EC 2.7.8.8), no gene assigned.
- H+ + Phosphatidylserine (14-methyl-hexadecanoyl, anteiso-C17) => CO2 + Phosphatidylethanolamine (14-methyl-hexadecanoyl, anteiso-C17) in the cytosol. anteisoheptadecanoyl-phosphatidylserine decarboxylase (EC 4.1.1.65), no gene assigned.
- fa12coa,Anteiso-C17:0 CoA Anteisoheptadecanoyl-CoA + Glycerol 3-phosphate => 1-anteisoheptadecanoyl-sn-glycerol 3-phosphate (14-methyl-hexadecanoyl, anteiso-C17) + CoA in the cytosol. anteisoheptadecanoyl-glycerol-3-phosphate O-acyltransferase (EC 2.3.1.15), encoded by K15_RS0106280 and K15_RS0108665.
- Acetyl-CoA + H2O + 2,3,4,5-Tetrahydrodipicolinate <=> N Acetyl L 2 amino 6 oxopimelate + CoA in the cytosol. apolipoprotein N acyl transferase (EC 2.3.1.-), encoded by K15_RS0109600.
- 1,2-Diacyl-sn-glycerol (didodecanoyl, n-C12:0) + ATP => ADP + H+ + 1,2-didodecanoyl-sn-glycerol 3-phosphate in the cytosol. diacylglycerol kinase (n-C12:0) (EC 2.7.1.107), encoded by K15_RS0104480.
- 1,2-Diacyl-sn-glycerol (ditetradecanoyl, n-C14:0) + ATP => ADP + H+ + 1,2-ditetradecanoyl-sn-glycerol 3-phosphate in the cytosol. diacylglycerol kinase (n-C14:0) (EC 2.7.1.107), encoded by K15_RS0104480.
- 1,2-Diacyl-sn-glycerol (ditetradec-7-enoyl, n-C14:1) + ATP => ADP + H+ + 1,2-ditetradec-7-enoyl-sn-glycerol 3-phosphate in the cytosol. diacylglycerol kinase (n-C14:1) (EC 2.7.1.107), encoded by K15_RS0104480.
- 1,2-Diacyl-sn-glycerol (dihexadecanoyl, n-C16:0) + ATP => ADP + H+ + 1,2-dihexadecanoyl-sn-glycerol 3-phosphate in the cytosol. diacylglycerol kinase (n-C16:0) (EC 2.7.1.107), encoded by K15_RS0104480.
- 1,2-Diacyl-sn-glycerol (dihexadec-9-enoyl, n-C16:1) + ATP => ADP + H+ + 1,2-dihexadec-9-enoyl-sn-glycerol 3-phosphate in the cytosol. diacylglycerol kinase (n-C16:1) (EC 2.7.1.107), encoded by K15_RS0104480.
- 1,2-Diacyl-sn-glycerol (dioctadecanoyl, n-C18:0) + ATP => ADP + H+ + 1,2-dioctadecanoyl-sn-glycerol 3-phosphate in the cytosol. diacylglycerol kinase (n-C18:0) (EC 2.7.1.107), encoded by K15_RS0104480.
- 1,2-Diacyl-sn-glycerol (dioctadec-11-enoyl, n-C18:1) + ATP => ADP + H+ + 1,2-dioctadec-11-enoyl-sn-glycerol 3-phosphate in the cytosol. diacylglycerol kinase (n-C18:1) (EC 2.7.1.107), encoded by K15_RS0104480.
- sn-Glycero-3-phosphocholine + H2O => Choline + Glycerol 3-phosphate + H+ in the cytosol. Glycerophosphodiester Phosphodiesterase (Glycerophosphocholine) (EC 3.1.4.2, 3.1.4.46), encoded by K15_RS0104805.
- Dodecanoyl-ACP (n-C12:0ACP) + Glycerol 3-phosphate => 1-acyl-sn-glycerol 3-phosphate(2-) + acyl carrier protein in the cytosol. glycerol-3-phosphate acyltransferase (C12:0) (EC 2.3.1.15), encoded by K15_RS0106280 and K15_RS0108665.
- 1-acyl-sn-glycerol 3-phosphate(2-) + Dodecanoyl-ACP (n-C12:0ACP) => acyl carrier protein + 1,2-didodecanoyl-sn-glycerol 3-phosphate in the cytosol. 1-tetradecanoyl-sn-glycerol 3-phosphate O-acyltransferase (n-C12:0) (EC 2.3.1.51), encoded by K15_RS0106770.
- 1-acyl-sn-glycerol 3-phosphate(2-) + H2O => laurate + Glycerol 3-phosphate + H+ in the cytosol. Lysophospholipase L1 (2-acylglycerophosphotidate, n-C12:0) (EC 3.1.1.5), encoded by K15_RS0105265.
- Glycerol 3-phosphate + Myristoyl-ACP (n-C14:0ACP) => 1-tetradecanoyl-sn-glycerol 3-phosphate + acyl carrier protein in the cytosol. glycerol-3-phosphate acyltransferase (C14:0) (EC 2.3.1.15), encoded by K15_RS0108665 and K15_RS0106280.
- 1-tetradecanoyl-sn-glycerol 3-phosphate + Myristoyl-ACP (n-C14:0ACP) => acyl carrier protein + 1,2-ditetradecanoyl-sn-glycerol 3-phosphate in the cytosol. 1-tetradecanoyl-sn-glycerol 3-phosphate O-acyltransferase (n-C14:0) (EC 2.3.1.51), encoded by K15_RS0106770.
- 1-tetradecanoyl-sn-glycerol 3-phosphate + H2O => Glycerol 3-phosphate + H+ + tetradecanoate (n-C14:0) in the cytosol. Lysophospholipase L1 (2-acylglycerophosphotidate, n-C14:0) (EC 3.1.1.5), encoded by K15_RS0105265.
- Glycerol 3-phosphate + cis-tetradec-7-enoyl-[acyl-carrier protein] (n-C14:1) => 1-tetradec-7-enoyl-sn-glycerol 3-phosphate + acyl carrier protein in the cytosol. glycerol-3-phosphate acyltransferase (C14:1) (EC 2.3.1.15), encoded by K15_RS0106280 and K15_RS0108665.
- 1-tetradec-7-enoyl-sn-glycerol 3-phosphate + cis-tetradec-7-enoyl-[acyl-carrier protein] (n-C14:1) => acyl carrier protein + 1,2-ditetradec-7-enoyl-sn-glycerol 3-phosphate in the cytosol. 1-tetradec-7-enoyl-sn-glycerol 3-phosphate O-acyltransferase (n-C14:1) (EC 2.3.1.51), encoded by K15_RS0106770.
- 1-tetradec-7-enoyl-sn-glycerol 3-phosphate + H2O => Glycerol 3-phosphate + H+ + tetradecenoate (n-C14:1) in the cytosol. Lysophospholipase L1 (2-acylglycerophosphotidate, n-C14:1) (EC 3.1.1.5), encoded by K15_RS0105265.
- Glycerol 3-phosphate + Palmitoyl-ACP (n-C16:0ACP) => 1-hexadecanoyl-sn-glycerol 3-phosphate + acyl carrier protein in the cytosol. glycerol-3-phosphate acyltransferase (C16:0) (EC 2.3.1.15), encoded by K15_RS0108665 and K15_RS0106280.
- 1-hexadecanoyl-sn-glycerol 3-phosphate + Palmitoyl-ACP (n-C16:0ACP) => acyl carrier protein + 1,2-dihexadecanoyl-sn-glycerol 3-phosphate in the cytosol. 1-hexadecanoyl-sn-glycerol 3-phosphate O-acyltransferase (n-C16:0) (EC 2.3.1.51), encoded by K15_RS0106770.
- 1-hexadecanoyl-sn-glycerol 3-phosphate + H2O => Glycerol 3-phosphate + H+ + Hexadecanoate (n-C16:0) in the cytosol. Lysophospholipase L1 (2-acylglycerophosphotidate, n-C16:0) (EC 3.1.1.5), encoded by K15_RS0105265.
- Glycerol 3-phosphate + cis-hexadec-9-enoyl-[acyl-carrier protein] (n-C16:1) => 1-hexadec-9-enoyl-sn-glycerol 3-phosphate + acyl carrier protein in the cytosol. glycerol-3-phosphate acyltransferase (C16:1) (EC 2.3.1.15), encoded by K15_RS0106280 and K15_RS0108665.
- 1-hexadec-9-enoyl-sn-glycerol 3-phosphate + cis-hexadec-9-enoyl-[acyl-carrier protein] (n-C16:1) => acyl carrier protein + 1,2-dihexadec-9-enoyl-sn-glycerol 3-phosphate in the cytosol. 1-hexadec-7-enoyl-sn-glycerol 3-phosphate O-acyltransferase (n-C16:1) (EC 2.3.1.51), encoded by K15_RS0106770.
- 1-hexadec-9-enoyl-sn-glycerol 3-phosphate + H2O => Glycerol 3-phosphate + H+ + Hexadecenoate (n-C16:1) in the cytosol. Lysophospholipase L1 (2-acylglycerophosphotidate, n-C16:1) (EC 3.1.1.5), encoded by K15_RS0105265.
- Glycerol 3-phosphate + Octadecanoyl-ACP (n-C18:0ACP) => 1-octadecanoyl-sn-glycerol 3-phosphate + acyl carrier protein in the cytosol. glycerol-3-phosphate acyltransferase (C18:0) (EC 2.3.1.15), encoded by K15_RS0106280 and K15_RS0108665.
- 1-octadecanoyl-sn-glycerol 3-phosphate + Octadecanoyl-ACP (n-C18:0ACP) => acyl carrier protein + 1,2-dioctadecanoyl-sn-glycerol 3-phosphate in the cytosol. 1-octadecanoyl-sn-glycerol 3-phosphate O-acyltransferase (n-C18:0) (EC 2.3.1.51), encoded by K15_RS0106770.
- 1-octadecanoyl-sn-glycerol 3-phosphate + H2O => Glycerol 3-phosphate + H+ + octadecanoate (n-C18:0) in the cytosol. Lysophospholipase L1 (2-acylglycerophosphotidate, n-C18:0) (EC 3.1.1.5), encoded by K15_RS0105265.
- Glycerol 3-phosphate + cis-octadec-11-enoyl-[acyl-carrier protein] (n-C18:1) => 1-octadec-11-enoyl-sn-glycerol 3-phosphate + acyl carrier protein in the cytosol. glycerol-3-phosphate acyltransferase (C18:1) (EC 2.3.1.15), encoded by K15_RS0106280 and K15_RS0108665.
- 1-octadec-11-enoyl-sn-glycerol 3-phosphate + cis-octadec-11-enoyl-[acyl-carrier protein] (n-C18:1) => acyl carrier protein + 1,2-dioctadec-11-enoyl-sn-glycerol 3-phosphate in the cytosol. 1-octadec-7-enoyl-sn-glycerol 3-phosphate O-acyltransferase (n-C18:1) (EC 2.3.1.51), encoded by K15_RS0106770.
- 1-octadec-11-enoyl-sn-glycerol 3-phosphate + H2O => Glycerol 3-phosphate + H+ + octadecenoate (n-C18:1) in the cytosol. Lysophospholipase L1 (2-acylglycerophosphotidate, n-C18:1) (EC 3.1.1.5), encoded by K15_RS0105265.
- CTP + Glycerol 3-phosphate + H+ => CDPglycerol + Diphosphate in the cytosol. glycerol-3-phosphate cytidylyltransferase (EC 2.7.7.39), no gene assigned.
- Glycerol 3-phosphate + NAD+ <=> Dihydroxyacetone phosphate + H+ + NADH in the cytosol. Glycerol-3-Phosphate Dehydrogenase (NAD) (EC 1.1.1.94), encoded by K15_RS0104875.
- Glycerol 3-phosphate + NADP+ => Dihydroxyacetone phosphate + H+ + NADPH in the cytosol. glycerol-3-phosphate dehydrogenase (NADP) (EC 1.1.1.94), encoded by K15_RS0104875.
- CDP-1,2-didodecanoylglycerol + Glycerol 3-phosphate => CMP + H+ + Phosphatidylglycerophosphate (didodecanoyl, n-C12:0) in the cytosol. Phosphatidylglycerol synthase (n-C12:0) (EC 2.7.8.5), encoded by K15_RS0103150.
- H2O + Phosphatidylglycerophosphate (didodecanoyl, n-C12:0) => Phosphatidylglycerol (didodecanoyl, n-C12:0) + phosphate in the cytosol. phosphatidylglycerol phosphate phosphatase (n-C14:0) (EC 3.1.3.27), encoded by K15_RS0106140.
- CDP-1,2-ditetradecanoylglycerol + Glycerol 3-phosphate => CMP + H+ + Phosphatidylglycerophosphate (ditetradecanoyl, n-C14:0) in the cytosol. Phosphatidylglycerol synthase (n-C14:0) (EC 2.7.8.5), encoded by K15_RS0103150.
- H2O + Phosphatidylglycerophosphate (ditetradecanoyl, n-C14:0) => Phosphatidylglycerol (ditetradecanoyl, n-C14:0) + phosphate in the cytosol. phosphatidylglycerol phosphate phosphatase (n-C14:0) (EC 3.1.3.27), encoded by K15_RS0106140.
- CDP-1,2-ditetradec-7-enoylglycerol + Glycerol 3-phosphate => CMP + H+ + Phosphatidylglycerophosphate (ditetradec-7-enoyl, n-C14:1) in the cytosol. Phosphatidylglycerol synthase (n-C14:1) (EC 2.7.8.5), encoded by K15_RS0103150.
- H2O + Phosphatidylglycerophosphate (ditetradec-7-enoyl, n-C14:1) => Phosphatidylglycerol (ditetradec-7-enoyl, n-C14:1) + phosphate in the cytosol. phosphatidylglycerol phosphate phosphatase (n-C14:1) (EC 3.1.3.27), encoded by K15_RS0106140.
- CDP-1,2-dihexadecanoylglycerol + Glycerol 3-phosphate => CMP + H+ + Phosphatidylglycerophosphate (dihexadecanoyl, n-C16:0) in the cytosol. Phosphatidylglycerol synthase (n-C16:0) (EC 2.7.8.5), encoded by K15_RS0103150.
- H2O + Phosphatidylglycerophosphate (dihexadecanoyl, n-C16:0) => Phosphatidylglycerol (dihexadecanoyl, n-C16:0) + phosphate in the cytosol. phosphatidylglycerol phosphate phosphatase (n-C16:0) (EC 3.1.3.27), encoded by K15_RS0106140.
- CDP-1,2-dihexadec-9-enoylglycerol + Glycerol 3-phosphate => CMP + H+ + Phosphatidylglycerophosphate (dihexadec-9-enoyl, n-C16:1) in the cytosol. Phosphatidylglycerol synthase (n-C16:1) (EC 2.7.8.5), encoded by K15_RS0103150.
- H2O + Phosphatidylglycerophosphate (dihexadec-9-enoyl, n-C16:1) => Phosphatidylglycerol (dihexadec-9-enoyl, n-C16:1) + phosphate in the cytosol. phosphatidylglycerol phosphate phosphatase (n-C16:1) (EC 3.1.3.27), encoded by K15_RS0106140.
- CDP-1,2-dioctadec-11-enoylglycerol + Glycerol 3-phosphate => CMP + H+ + Phosphatidylglycerophosphate (dioctadec-11-enoyl, n-C18:1) in the cytosol. Phosphatidylglycerol synthase (n-C18:1) (EC 2.7.8.5), encoded by K15_RS0103150.
- H2O + Phosphatidylglycerophosphate (dioctadec-11-enoyl, n-C18:1) => Phosphatidylglycerol (dioctadec-11-enoyl, n-C18:1) + phosphate in the cytosol. phosphatidylglycerol phosphate phosphatase (n-C18:1) (EC 3.1.3.27), encoded by K15_RS0106140.
- CDP-1,2-dianteisopentadecanoylglycerol (12-methyl-tetradecanoyl, anteiso-C15) + Glycerol 3-phosphate => CMP + H+ + Phosphatidylglycerophosphate (12-methyl-tetradecanoyl, anteiso-C15) in the cytosol. anteisopentadecanoyl-CDPdiacylglycerolsn-glycerol-3-phosphate 3-phosphatidyltransferase (EC 2.7.8.5), encoded by K15_RS0103150.
- H2O + Phosphatidylglycerophosphate (12-methyl-tetradecanoyl, anteiso-C15) => Phosphatidylglycerol (12-methyl-tetradecanoyl, anteiso-C15) + phosphate in the cytosol. anteisopentadecanoyl-Phosphatidylglycerophosphate phosphohydrolase (EC 3.1.3.27), encoded by K15_RS0106140.
- CDP-1,2-diisotetradecanoylglycerol (12-methyl-tridecanoyl, iso-C14) + Glycerol 3-phosphate => CMP + H+ + Phosphatidylglycerophosphate (12-methyltridecanoyl, iso-C14) in the cytosol. isotetradecanoyl-CDPdiacylglycerolsn-glycerol-3-phosphate 3-phosphatidyltransferase (EC 2.7.8.5), encoded by K15_RS0103150.
- H2O + Phosphatidylglycerophosphate (12-methyltridecanoyl, iso-C14) => Phosphatidylglycerol (12-methyltridecanoyl, iso-C14) + phosphate in the cytosol. isotetradecanoyl-Phosphatidylglycerophosphate phosphohydrolase (EC 3.1.3.27), encoded by K15_RS0106140.
- CDP-1,2-diisopentadecanoylglycerol (13-methyl-tetradecanoyl, iso-C15) + Glycerol 3-phosphate => CMP + H+ + Phosphatidylglycerophosphate (13-methyltetradecanoyl, iso-C15) in the cytosol. isopentadecanoyl-CDPdiacylglycerolsn-glycerol-3-phosphate 3-phosphatidyltransferase (EC 2.7.8.5), encoded by K15_RS0103150.
- H2O + Phosphatidylglycerophosphate (13-methyltetradecanoyl, iso-C15) => Phosphatidylglycerol (13-methyltetradecanoyl, iso-C15) + phosphate in the cytosol. isopentadecanoyl-Phosphatidylglycerophosphate phosphohydrolase (EC 3.1.3.27), encoded by K15_RS0106140.
- CDP-1,2-diisohexadecanoylglycerol (14-methyl-pentadecanoyl, iso-C16) + Glycerol 3-phosphate => CMP + H+ + Phosphatidylglycerophosphate (14-methylpentadecanoyl, iso-C16) in the cytosol. isohexadecanoyl-CDPdiacylglycerolsn-glycerol-3-phosphate 3-phosphatidyltransferase (EC 2.7.8.5), encoded by K15_RS0103150.
- H2O + Phosphatidylglycerophosphate (14-methylpentadecanoyl, iso-C16) => Phosphatidylglycerol (14-methylpentadecanoyl, iso-C16) + phosphate in the cytosol. isohexadecanoyl-Phosphatidylglycerophosphate phosphohydrolase (EC 3.1.3.27), encoded by K15_RS0106140.
- 1,2-Dianteisoheptadecanoyl-sn-glycerol + ATP => ADP + H+ + 1,2-dianteisoheptadecanoyl-sn-glycerol 3-phosphate (14-methyl-hexadecanoyl, anteiso-C17) in the cytosol. anteisoheptadecanoyl-Diacylglycerol kinase (EC 2.7.1.107), encoded by K15_RS0104480.
- 1,2-Dianteisopentadecanoyl-sn-glycerol + ATP => ADP + H+ + 1,2-dianteisopentadecanoyl-sn-glycerol 3-phosphate (12-methyl-tetradecanoyl, anteiso-C15) in the cytosol. anteisopentadecanoyl-Diacylglycerol kinase (EC 2.7.1.107), encoded by K15_RS0104480.
- 1,2-Diisoheptadecanoyl-sn-glycerol + ATP => ADP + H+ + 1,2-diisoheptadecanoyl-sn-glycerol 3-phosphate (15-methyl-hexadecanoyl, iso-C17) in the cytosol. isoheptadecanoyl-Diacylglycerol kinase (EC 2.7.1.107), encoded by K15_RS0104480.
- 1,2-Diisohexadecanoyl-sn-glycerol + ATP => ADP + H+ + 1,2-diisohexadecanoyl-sn-glycerol 3-phosphate (14-methyl-pentadecanoyl, iso-C16) in the cytosol. isohexadecanoyl-Diacylglycerol kinase (EC 2.7.1.107), encoded by K15_RS0104480.
- 1,2-Diisopentadecanoyl-sn-glycerol + ATP => ADP + H+ + 1,2-diisopentadecanoyl-sn-glycerol 3-phosphate (13-methyl-tetradecanoyl, iso-C15) in the cytosol. isopentadecanoyl-Diacylglycerol kinase (EC 2.7.1.107), encoded by K15_RS0104480.
- 1,2-Diisotetradecanoyl-sn-glycerol + ATP => ADP + H+ + 1,2-diisotetradecanoyl-sn-glycerol 3-phosphate (12-methyl-tridecanoyl, iso-C14) in the cytosol. isotetradecanoyl-Diacylglycerol kinase (EC 2.7.1.107), encoded by K15_RS0104480.
- 1-Acyl-sn-glycero-3-phosphoethanolamine (n-C12:0) + H2O => laurate + sn-Glycero-3-phosphoethanolamine + H+ in the cytosol. Lysophospholipase L1 (2-acylglycerophosphoethanolamine, n-C12:0) (EC 3.1.1.5), encoded by K15_RS0105265.
- sn-Glycero-3-phosphoethanolamine + H2O => Ethanolamine + Glycerol 3-phosphate + H+ in the cytosol. Glycerophosphodiester phosphodiesterase (Glycerophosphoethanolamine) (EC 3.1.4.46), encoded by K15_RS0104805.
- 1-Acyl-sn-glycero-3-phosphoethanolamine (n-C14:0) + H2O => sn-Glycero-3-phosphoethanolamine + H+ + tetradecanoate (n-C14:0) in the cytosol. Lysophospholipase L1 (2-acylglycerophosphoethanolamine, n-C14:0) (EC 3.1.1.5), encoded by K15_RS0105265.
- 1-Acyl-sn-glycero-3-phosphoethanolamine (n-C14:1) + H2O => sn-Glycero-3-phosphoethanolamine + H+ + tetradecenoate (n-C14:1) in the cytosol. Lysophospholipase L1 (2-acylglycerophosphoethanolamine, n-C14:1) (EC 3.1.1.5), encoded by K15_RS0105265.
- 1-Acyl-sn-glycero-3-phosphoethanolamine (n-C16:0) + H2O => sn-Glycero-3-phosphoethanolamine + H+ + Hexadecanoate (n-C16:0) in the cytosol. Lysophospholipase L1 (2-acylglycerophosphoethanolamine, n-C16:0) (EC 3.1.1.5), encoded by K15_RS0105265.
- 1-Acyl-sn-glycero-3-phosphoethanolamine (n-C16:1) + H2O => sn-Glycero-3-phosphoethanolamine + H+ + Hexadecenoate (n-C16:1) in the cytosol. Lysophospholipase L1 (2-acylglycerophosphoethanolamine, n-C16:1) (EC 3.1.1.5), encoded by K15_RS0105265.
- 1-Acyl-sn-glycero-3-phosphoethanolamine (n-C18:0) + H2O => sn-Glycero-3-phosphoethanolamine + H+ + octadecanoate (n-C18:0) in the cytosol. Lysophospholipase L1 (2-acylglycerophosphoethanolamine, n-C18:0) (EC 3.1.1.5), encoded by K15_RS0105265.
- 1-Acyl-sn-glycero-3-phosphoethanolamine (n-C18:1) + H2O => sn-Glycero-3-phosphoethanolamine + H+ + octadecenoate (n-C18:1) in the cytosol. Lysophospholipase L1 (2-acylglycerophosphoethanolamine, n-C18:1) (EC 3.1.1.5), encoded by K15_RS0105265.
- 1-Acyl-sn-glycero-3-phosphoglycerol (n-C12:0) + H2O => laurate + Glycerophosphoglycerol + H+ in the cytosol. Lysophospholipase L1 (2-acylglycerophosphoglycerol, n-C12:0) (EC 3.1.1.5), encoded by K15_RS0105265.
- Glycerophosphoglycerol + H2O => Glycerol 3-phosphate + Glycerol + H+ in the cytosol. Glycerophosphodiester phosphodiesterase (Glycerophosphoglycerol) (EC 3.1.4.46), encoded by K15_RS0104805.
- 1-Acyl-sn-glycero-3-phosphoglycerol (n-C14:0) + H2O => Glycerophosphoglycerol + H+ + tetradecanoate (n-C14:0) in the cytosol. Lysophospholipase L1 (2-acylglycerophosphoglycerol, n-C14:0) (EC 3.1.1.5), encoded by K15_RS0105265.
- 1-Acyl-sn-glycero-3-phosphoglycerol (n-C14:1) + H2O => Glycerophosphoglycerol + H+ + tetradecenoate (n-C14:1) in the cytosol. Lysophospholipase L1 (2-acylglycerophosphoglycerol, n-C14:1) (EC 3.1.1.5), encoded by K15_RS0105265.
- 1-Acyl-sn-glycero-3-phosphoglycerol (n-C16:0) + H2O => Glycerophosphoglycerol + H+ + Hexadecanoate (n-C16:0) in the cytosol. Lysophospholipase L1 (2-acylglycerophosphoglycerol, n-C16:0) (EC 3.1.1.5), encoded by K15_RS0105265.
- 1-Acyl-sn-glycero-3-phosphoglycerol (n-C16:1) + H2O => Glycerophosphoglycerol + H+ + Hexadecenoate (n-C16:1) in the cytosol. Lysophospholipase L1 (2-acylglycerophosphoglycerol, n-C16:1) (EC 3.1.1.5), encoded by K15_RS0105265.
- 1-Acyl-sn-glycero-3-phosphoglycerol (n-C18:0) + H2O => Glycerophosphoglycerol + H+ + octadecanoate (n-C18:0) in the cytosol. Lysophospholipase L1 (2-acylglycerophosphoglycerol, n-C18:0) (EC 3.1.1.5), encoded by K15_RS0105265.
- 1-Acyl-sn-glycero-3-phosphoglycerol (n-C18:1) + H2O => Glycerophosphoglycerol + H+ + octadecenoate (n-C18:1) in the cytosol. Lysophospholipase L1 (2-acylglycerophosphoglycerol, n-C18:1) (EC 3.1.1.5), encoded by K15_RS0105265.
- 2-dodecanoyl-sn-glycerol 3-phosphate + H2O => laurate + Glycerol 3-phosphate + 2 H+ in the cytosol. Lysophospholipase L2 (2-acylglycerophosphotidate, n-C12:0) (EC 3.1.1.5), encoded by K15_RS0105265.
- 2-tetradecanoyl-sn-glycerol 3-phosphate + H2O => Glycerol 3-phosphate + 2 H+ + tetradecanoate (n-C14:0) in the cytosol. Lysophospholipase L2 (2-acylglycerophosphotidate, n-C14:0) (EC 3.1.1.5), encoded by K15_RS0105265.
- 2-tetradec-7-enoyl-sn-glycerol 3-phosphate + H2O => Glycerol 3-phosphate + 2 H+ + tetradecenoate (n-C14:1) in the cytosol. Lysophospholipase L2 (2-acylglycerophosphotidate, n-C14:1) (EC 3.1.1.5), encoded by K15_RS0105265.
- 2-hexadecanoyl-sn-glycerol 3-phosphate + H2O => Glycerol 3-phosphate + 2 H+ + Hexadecanoate (n-C16:0) in the cytosol. Lysophospholipase L2 (2-acylglycerophosphotidate, n-C16:0) (EC 3.1.1.5), encoded by K15_RS0105265.
- 2-hexadec-9-enoyl-sn-glycerol 3-phosphate + H2O => Glycerol 3-phosphate + 2 H+ + Hexadecenoate (n-C16:1) in the cytosol. Lysophospholipase L2 (2-acylglycerophosphotidate, n-C16:1) (EC 3.1.1.5), encoded by K15_RS0105265.
- 2-octadecanoyl-sn-glycerol 3-phosphate + H2O => Glycerol 3-phosphate + 2 H+ + octadecanoate (n-C18:0) in the cytosol. Lysophospholipase L2 (2-acylglycerophosphotidate, n-C18:0) (EC 3.1.1.5), encoded by K15_RS0105265.
- 2-octadec-11-enoyl-sn-glycerol 3-phosphate + H2O => Glycerol 3-phosphate + 2 H+ + octadecenoate (n-C18:1) in the cytosol. Lysophospholipase L2 (2-acylglycerophosphotidate, n-C18:1) (EC 3.1.1.5), encoded by K15_RS0105265.
- 2-Acyl-sn-glycero-3-phosphoethanolamine (n-C12:0) + H2O => laurate + sn-Glycero-3-phosphoethanolamine + H+ in the cytosol. Lysophospholipase L2 (2-acylglycerophosphoethanolamine, n-C12:0) (EC 3.1.1.5), encoded by K15_RS0105265.
- 2-Acyl-sn-glycero-3-phosphoethanolamine (n-C14:0) + H2O => sn-Glycero-3-phosphoethanolamine + H+ + tetradecanoate (n-C14:0) in the cytosol. Lysophospholipase L2 (2-acylglycerophosphoethanolamine, n-C14:0) (EC 3.1.1.5), encoded by K15_RS0105265.
- 2-Acyl-sn-glycero-3-phosphoethanolamine (n-C14:1) + H2O => sn-Glycero-3-phosphoethanolamine + H+ + tetradecenoate (n-C14:1) in the cytosol. Lysophospholipase L2 (2-acylglycerophosphoethanolamine, n-C14:1) (EC 3.1.1.5), encoded by K15_RS0105265.
- 2-Acyl-sn-glycero-3-phosphoethanolamine (n-C16:0) + H2O => sn-Glycero-3-phosphoethanolamine + H+ + Hexadecanoate (n-C16:0) in the cytosol. Lysophospholipase L2 (2-acylglycerophosphoethanolamine, n-C16:0) (EC 3.1.1.5), encoded by K15_RS0105265.
- 2-Acyl-sn-glycero-3-phosphoethanolamine (n-C16:1) + H2O => sn-Glycero-3-phosphoethanolamine + H+ + Hexadecenoate (n-C16:1) in the cytosol. Lysophospholipase L2 (2-acylglycerophosphoethanolamine, n-C16:1) (EC 3.1.1.5), encoded by K15_RS0105265.
- 2-Acyl-sn-glycero-3-phosphoethanolamine (n-C18:0) + H2O => sn-Glycero-3-phosphoethanolamine + H+ + octadecanoate (n-C18:0) in the cytosol. Lysophospholipase L2 (2-acylglycerophosphoethanolamine, n-C18:0) (EC 3.1.1.5), encoded by K15_RS0105265.
- 2-Acyl-sn-glycero-3-phosphoethanolamine (n-C18:1) + H2O => sn-Glycero-3-phosphoethanolamine + H+ + octadecenoate (n-C18:1) in the cytosol. Lysophospholipase L2 (2-acylglycerophosphoethanolamine, n-C18:1) (EC 3.1.1.5), encoded by K15_RS0105265.
- 2-Acyl-sn-glycero-3-phosphoglycerol (n-C12:0) + H2O => laurate + Glycerophosphoglycerol + H+ in the cytosol. Lysophospholipase L2 (2-acylglycerophosphoglycerol, n-C12:0) (EC 3.1.1.5), encoded by K15_RS0105265.
- 2-Acyl-sn-glycero-3-phosphoglycerol (n-C14:0) + H2O => Glycerophosphoglycerol + H+ + tetradecanoate (n-C14:0) in the cytosol. Lysophospholipase L2 (2-acylglycerophosphoglycerol, n-C14:0) (EC 3.1.1.5), encoded by K15_RS0105265.
- 2-Acyl-sn-glycero-3-phosphoglycerol (n-C14:1) + H2O => Glycerophosphoglycerol + H+ + tetradecenoate (n-C14:1) in the cytosol. Lysophospholipase L2 (2-acylglycerophosphoglycerol, n-C14:1) (EC 3.1.1.5), encoded by K15_RS0105265.
- 2-Acyl-sn-glycero-3-phosphoglycerol (n-C16:0) + H2O => Glycerophosphoglycerol + H+ + Hexadecanoate (n-C16:0) in the cytosol. Lysophospholipase L2 (2-acylglycerophosphoglycerol, n-C16:0) (EC 3.1.1.5), encoded by K15_RS0105265.
- 2-Acyl-sn-glycero-3-phosphoglycerol (n-C16:1) + H2O => Glycerophosphoglycerol + H+ + Hexadecenoate (n-C16:1) in the cytosol. Lysophospholipase L2 (2-acylglycerophosphoglycerol, n-C16:1) (EC 3.1.1.5), encoded by K15_RS0105265.
- 2-Acyl-sn-glycero-3-phosphoglycerol (n-C18:0) + H2O => Glycerophosphoglycerol + H+ + octadecanoate (n-C18:0) in the cytosol. Lysophospholipase L2 (2-acylglycerophosphoglycerol, n-C18:0) (EC 3.1.1.5), encoded by K15_RS0105265.
- 2-Acyl-sn-glycero-3-phosphoglycerol (n-C18:1) + H2O => Glycerophosphoglycerol + H+ + octadecenoate (n-C18:1) in the cytosol. Lysophospholipase L2 (2-acylglycerophosphoglycerol, n-C18:1) (EC 3.1.1.5), encoded by K15_RS0105265.

Genes: K15_RS0108715, K15_RS0106770, K15_RS0109600, K15_RS0103905, K15_RS0104480, K15_RS0106280, K15_RS0108665, K15_RS0104875, K15_RS0105110, K15_RS0101785, K15_RS0104805, K15_RS0105265, K15_RS0106140, K15_RS0103150